459 (emmaatlls/git_repository_emma): Phenylalanine, tyrosine and tryptophan biosynthesis
Organism: an organism or community that the file does not name
6 reactions and 3 genes.
The model file names no subsystems; reactions are grouped by the subsystem or pathway that their identifiers have in BiGG, VMH, KEGG or MetaCyc, so a group may be only a fragment of its pathway.

reaction | equation | compartment | EC | gene rule | PMID
Anthranilate synthase 2 | Chorismate + Ammonium → Anthranilate + H2O + H+ + Pyruvate | cytosol | 4.1.3.27 | - | -
L-Arogenate hydro-lyase | L-Arogenate → CO2 + H2O + L-Phenylalanine | cytosol | 4.2.1.51, 4.2.1.91 | FOINLA_02749 | -
Phenylalanine racemase | L-Phenylalanine ⇌ D-phenylalanine + 2 H+ | cytosol | - | - | -
C4HP | 3-(4-Hydroxyphenyl)pyruvate + H+ ⇌ 4-Hydroxyphenylacetaldehyde + CO2 | cytosol | - | FOINLA_01583 | -
QSDH | Pyrroloquinoline-quinone + Shikimate ⇌ 3-Dehydroshikimate + Reduced pyrroloquinoline-quinone | cytosol | - | - | -
Quinate dehydrogenase  NADP | NADP+ + Quinate ⇌ 3-Dehydroquinate + H+ + NADPH | cytosol | - | FOINLA_07252 | -